One subsystem of AGORA 1.03 Kluyvera ascorbata ATCC 33433, a genome-scale metabolic model of Kluyvera ascorbata ATCC 33433: 20 reactions and 19 genes.

1. L-aspartate oxidase, EC 1.4.3.16, 1.4.3.2
   L-aspartate(1-) + H2O + O2 => Hydrogen peroxide + Ammonium + Oxaloacetate  (cytosol)
   Genes: g.241367.CDS.1544

2. L-aspartate oxidase, EC 1.5.99
   L-aspartate(1-) + Fumarate => H+ + Iminoaspartate + Succinate  (cytosol)

3. quinolinate synthase, EC 2.5.1.72
   Dihydroxyacetone phosphate + Iminoaspartate => 2 H2O + phosphate + quinolinate(2-)  (cytosol)
   Genes: g.241367.CDS.329

4. Nicotinate-Nucleotide Diphosphorylase (Carboxylating), EC 2.4.2.19
   2 H+ + 5-Phospho-alpha-D-ribose 1-diphosphate + quinolinate(2-) => CO2 + Nicotinate D-ribonucleotide + Diphosphate  (cytosol)
   Genes: g.241367.CDS.1060

5. Nicotinate-Nucleotide Adenylyltransferase, EC 2.7.7.1, 2.7.7.18
   ATP + H+ + Nicotinate D-ribonucleotide => Deamino-NAD+ + Diphosphate  (cytosol)
   Genes: g.241367.CDS.2254 or g.241367.CDS.2254

6. NAD synthase (nh3), EC 6.3.1.5, 6.3.5.1
   ATP + Deamino-NAD+ + Ammonium => AMP + H+ + NAD+ + Diphosphate  (cytosol)
   Genes: g.241367.CDS.4170

7. NAD Synthase (Glutamine-Hydrolysing), EC 6.3.5.1
   ATP + Deamino-NAD+ + L-glutamine + H2O => AMP + L-glutamate(1-) + H+ + NAD+ + Diphosphate  (cytosol)

8. Nicotinate-nucleotide dimethylbenzimidazole phosphoribosyltransferase, EC 2.4.2.21
   5,6-Dimethylbenzimidazole + Nicotinate D-ribonucleotide => N1-(5-Phospho-alpha-D-ribosyl)-5,6-dimethylbenzimidazole + H+ + Nicotinate  (cytosol)
   Genes: g.241367.CDS.2272 or g.241367.CDS.2168

9. NAPRTase, EC 2.4.2.11
   H+ + Nicotinate + 5-Phospho-alpha-D-ribose 1-diphosphate => Nicotinate D-ribonucleotide + Diphosphate  (cytosol)
   Genes: g.241367.CDS.1730

10. Nicotinate D-Ribonucleotide Phosphohydrolase, EC 3.1.3.-, 3.1.3.5
   H2O + Nicotinate D-ribonucleotide => Nicotinate D-ribonucleoside + phosphate  (cytosol)
   Genes: g.241367.CDS.1434 or g.241367.CDS.325

11. nucleotide phosphatase, EC 2.4.2.1
   H+ + Nicotinate + alpha-D-Ribose 1-phosphate <=> Nicotinate D-ribonucleoside + phosphate  (cytosol)
   Genes: g.241367.CDS.41 or g.241367.CDS.2747

12. L-aspartate oxidase, EC 1.4.3.16
   L-aspartate(1-) + O2 => Hydrogen peroxide + H+ + Iminoaspartate  (cytosol)
   Genes: g.241367.CDS.1544

13. NAD Kinase, EC 2.7.1.23
   ATP + NAD+ => ADP + H+ + NADP+  (cytosol)
   Genes: g.241367.CDS.2032

14. NAD kinase (dTTP), EC 2.7.1.23
   dTTP + NAD+ => dTDP + H+ + NADP+  (cytosol)
   Genes: g.241367.CDS.2032

15. nicotinamide-nucleotide adenylyltransferase, EC 2.7.7.1, 2.7.7.18
   ATP + H+ + NMN => NAD+ + Diphosphate  (cytosol)
   Genes: g.241367.CDS.2656 or g.241367.CDS.2254

16. NMN phosphatase
   ADP + H+ + NMN => ATP + N-Ribosylnicotinamide  (cytosol)
   Genes: g.241367.CDS.2656 or g.241367.CDS.2340

17. Purine-Nucleoside Phosphorylase, EC 2.4.2, 2.4.2.1
   phosphate + N-Ribosylnicotinamide <=> H+ + Nicotinamide + alpha-D-Ribose 1-phosphate  (cytosol)
   Genes: g.241367.CDS.41 or g.241367.CDS.2747

18. nicotinamidase, EC 3.5.1.19
   H2O + Nicotinamide => Nicotinate + Ammonium  (cytosol)
   Genes: g.241367.CDS.2328

19. NAD(P) transhydrogenase (B-specific)
   NAD+ + NADPH <=> NADH + NADP+  (cytosol)
   Genes: g.241367.CDS.3899 or g.241367.CDS.3181 or g.241367.CDS.3496

20. NAD(P) transhydrogenase, EC 1.6.1.1
   2 H+ [extracellular space] + NADH [cytosol] + NADP+ [cytosol] => 2 H+ [cytosol] + NAD+ [cytosol] + NADPH [cytosol]
   Genes: (g.241367.CDS.3496 and g.241367.CDS.3181) or g.241367.CDS.3899

Subsystem: NAD metabolism